Thiamine metabolism in Escherichia coli P0304777 3
Subsystem of AGORA2 Escherichia coli P0304777 3, a genome-scale metabolic model of Escherichia coli P0304777 3, version 2.01. It holds 14 reactions and 14 genes.

1. 4-amino-5-hydroxymethyl-2-methylpyrimidine synthetase
   5-amino-1-(5-phospho-D-ribosyl)imidazole + Water → 4-Amino-5-hydroxymethyl-2-methylpyrimidine + glycolaldehyde + 0.5 O2 + hydrogenphosphate  (cytosol)
   Genes: ECP03047773_RS02255
   MetaNetX MNXR80464

2. hydroxymethylpyrimidine kinase (ATP), EC 2.7.1.49
   4-Amino-5-hydroxymethyl-2-methylpyrimidine + ATP → 4-Amino-2-methyl-5-phosphomethylpyrimidine + ADP + proton  (cytosol)
   Genes: ECP03047773_RS11925
   MetaNetX MNXR2985

3. phosphomethylpyrimidine kinase, EC 2.7.4.7
   4-Amino-2-methyl-5-phosphomethylpyrimidine + ATP → 2-Methyl-4-amino-5-hydroxymethylpyrimidine diphosphate + ADP  (cytosol)
   Genes: 1116165.3.2547_18.peg
   MetaNetX MNXR69768

4. thiamine-phosphate diphosphorylase, EC 2.5.1.3
   2-Methyl-4-amino-5-hydroxymethylpyrimidine diphosphate + 4-Methyl-5-(2-phosphoethyl)-thiazole + proton → Diphosphate + Thiamin monophosphate  (cytosol)
   Genes: ECP03047773_RS02260
   MetaNetX MNXR55960

5. Thiamin Phosphatase, EC 3.1.3.1, 3.1.3.100, 3.1.3.2
   Water + Thiamin monophosphate → hydrogenphosphate + Thiamin  (cytosol)
   KEGG R02135; MetaNetX MNXR104823

6. thiamine kinase, EC 2.7.1.89
   ATP + Thiamin → ADP + proton + Thiamin monophosphate  (cytosol)
   Genes: ECP03047773_RS17030

7. thiamine-phosphate kinase, EC 2.7.4.16
   ATP + Thiamin monophosphate → ADP + Thiamine diphosphate  (cytosol)
   Genes: ECP03047773_RS20315

8. Thiamine-phosphate diphosphorylase
   2-Methyl-4-amino-5-hydroxymethylpyrimidine diphosphate + 4-Methyl-5-[2-(phosphonooxy)ethyl]-1,3-thiazole-2-carboxylate + 2 proton ⇌ Carbon dioxide + Diphosphate + Thiamin monophosphate  (cytosol)
   Genes: 1116165.3.4623_5.peg

9. 4-amino-2-methyl-5-phosphomethylpyrimidine synthetase
   5-amino-1-(5-phospho-D-ribosyl)imidazole + Water + Nicotinamide adenine dinucleotide → 4-Amino-2-methyl-5-phosphomethylpyrimidine + 2 Formate + 3 proton + Nicotinamide adenine dinucleotide - reduced  (cytosol)
   MetaNetX MNXR68362

10. 4-amino-2-methyl-5-phosphomethylpyrimidine synthetase
   5-amino-1-(5-phospho-D-ribosyl)imidazole + S-Adenosyl-L-methionine → 4-Amino-2-methyl-5-phosphomethylpyrimidine + carbon monoxide + 5-Deoxyadenosine + Formate + 2 proton + L-methionine  (cytosol)
   Genes: 1116165.3.4624_16.peg

11. hydroxyethylthiazole kinase, EC 2.7.1.50
   4-Methyl-5-(2-hydroxyethyl)-thiazole + ATP → 4-Methyl-5-(2-phosphoethyl)-thiazole + ADP + proton  (cytosol)
   Genes: ECP03047773_RS11920
   MetaNetX MNXR2946

12. tRNA uracil 4-sulfurtransferase
   Adenylyl-[ThiS protein] + S-sulfanylcysteine-[IscS protein] + Nicotinamide adenine dinucleotide phosphate - reduced ⇌ AMP + HS-[IscS protein] + Nicotinamide adenine dinucleotide phosphate + Thiocarboxy-[ThiS protein]  (cytosol)
   Genes: 1116165.3.752_21.peg

13. Thiazole synthase
   1-deoxy-D-xylulose 5-phosphate + Iminoglycine + Thiocarboxy-[ThiS protein] ⇌ 2-[(2R,5Z)-2-Carboxy-4-methylthiazol-5(2H)-ylidene]ethyl phosphate + 2 Water + proton + [ThiS protein]  (cytosol)
   Genes: 1116165.3.4620.peg

14. thiazole phosphate synthesis
   ATP + L-cysteine + 1-deoxy-D-xylulose 5-phosphate + L-tyrosine → 4-Hydroxy-benzyl alcohol + 4-Methyl-5-(2-phosphoethyl)-thiazole + L-alanine + AMP + Carbon dioxide + Water + proton + Diphosphate  (cytosol)
   Genes: ECP03047773_RS02270 and unknown genes and ECP03047773_RS02275 and ECP03047773_RS02265
   MetaNetX MNXR69971

Genes: ECP03047773_RS02255, 1116165.3.4624_16.peg, 1116165.3.4620.peg, ECP03047773_RS11920, ECP03047773_RS11925, 1116165.3.2547_18.peg, 1116165.3.752_21.peg, ECP03047773_RS02270, ECP03047773_RS02275, ECP03047773_RS02265, ECP03047773_RS17030, ECP03047773_RS20315, ECP03047773_RS02260, 1116165.3.4623_5.peg